Cardiolipin Biosynthesis CL(19:1(9Z)/12:0/19:1(9Z)/12:0) (SMP0672539)

Organism: Escherichia coli O157:H7
Category: Metabolite Pathway / Metabolic

Summary:
Phospholipids are membrane components in E. coli. The major phospholipids of E. coli are phosphatidylethanolamine, phosphatidylglycerol, and cardiolipin. All phospholipids contain sn-glycerol-3-phosphate esterified with fatty acids at the sn-1 and sn-2 positions. The reaction starts from a glycerone phosphate (dihydroxyacetone phosphate) produced in glycolysis. The glycerone phosphate is transformed into an sn-glycerol 3-phosphate (glycerol 3 phosphate) by NADPH-driven glycerol-3-phosphate dehydrogenase. sn-Glycerol 3-phosphate is transformed to a 1-acyl-sn-glycerol 3-phosphate (lysophosphatidic acid). This can be achieved by an sn-glycerol-3-phosphate acyltransferase that interacts either with a long-chain acyl-CoA or with an acyl-[acp]. The 1-acyl-sn-glycerol 3-phosphate is transformed into a 1,2-diacyl-sn-glycerol 3-phosphate (phosphatidic acid) through a 1-acylglycerol-3-phosphate O-acyltransferase. This compound is then converted into a CPD-diacylglycerol through a CTP phosphatidate cytididyltransferase. CPD-diacylglycerol can be transformed either into an L-1-phosphatidylserine or an L-1-phosphatidylglycerol-phosphate through a phosphatidylserine synthase or a phosphatidylglycerophosphate synthase, respectively. The L-1-phosphatidylserine transforms into L-1-phosphatidylethanolamine through a phosphatidylserine decarboxylase. On the other hand, L-1-phosphatidylglycerol-phosphate gets transformed into an L-1-phosphatidyl-glycerol through a phosphatidylglycerophosphatase. These 2 products combine to produce a cardiolipin and an ethanolamine. The L-1 phosphatidyl-glycerol can also interact with cardiolipin synthase resulting in a glycerol and a cardiolipin.

References:
PMID 8041620, PMID 9278503, PMID 16738553, PMID 10074094, PMID 6251087, PMID 6997313, PMID 1557036, PMID 2995358, PMID 2002065, PMID 9205837, PMID 3042771, PMID 7610040, PMID 3003065, PMID 8195097, PMID 9097040, PMID 2846511, PMID 8940025